Organism: Rattus norvegicus
Category: Metabolite Pathway / Metabolic
Propagated by homology from SMP0021385

Summary
A triglyceride (TG, triacylglycerol, TAG, or triacylglyceride) is an ester derived from glycerol and three fatty acids. Triglycerides are the main constituents of body fat in humans and other animals, as well as vegetable fat. They are also present in the blood to enable the bidirectional transference of adipose fat and blood glucose from the liver, and are a major component of human skin oils. (Wikipedia) De novo biosynthesis of triglycerides is also known as the phosphatidic acid pathway, and it is mainly associated with the liver and adipose tissue. All membrane-localized enzymes are coloured dark green in the image. First, dihydroxyacetone phosphate (or glycerone phosphate) from glycolysis is used by the cytosolic enzyme glycerol-3-phosphate dehydrogenase [NAD(+)] to synthesize sn-glycerol 3-phosphate. Second, the mitochondrial outer membrane enzyme glycerol-3-phosphate acyltransferase esterifies an acyl-group to the sn-1 position of sn-glycerol 3-phosphate to form 1-acyl-sn-glycerol 3-phosphate (lysophosphatidic acid or LPA). The next three steps are localized to the endoplasmic reticulum membrane. The enzyme 1-acyl-sn-glycerol-3-phosphate acyltransferase converts LPA into phosphatidic acid (1,2-diacyl-sn-glycerol 3-phosphate) by esterifying an acyl-group to the sn-2 position of the glycerol backbone. Next, magnesium-dependent phosphatidate phosphatase catalyzes the conversion of phosphatidic acid into diacylglycerol. Last, the enzyme diacylglycerol O-acyltransferase synthesizes triacylglycerol from diacylglycerol and a fatty acyl-CoA.

Proteins
Glycerol-3-phosphate dehydrogenase [NAD(+)], cytoplasmic (Gpd1, Q5I0F4)

Metabolites
cis-Vaccenoyl-CoA; Coenzyme A; DG(16:1(9Z)/20:3(5Z,8Z,11Z)/0:0); Dihydroxyacetone phosphate; Glycerol 3-phosphate; Hydrogen Ion; LysoPA(16:1(9Z)/0:0); Meadoyl-CoA; NAD; NADH; PA(16:1(9Z)/20:3(5Z,8Z,11Z)); Palmitoleyl-CoA; Phosphate; TG(16:1(9Z)/20:3(5Z,8Z,11Z)/18:1(11Z)); Water

Reactions among these elements
1. Dihydroxyacetone phosphate + NADH => Glycerol 3-phosphate + NAD; enzyme: Glycerol-3-phosphate dehydrogenase [NAD(+)], cytoplasmic
2. Palmitoleyl-CoA + Glycerol 3-phosphate => Coenzyme A + LysoPA(16:1(9Z)/0:0); enzyme: Glycerol-3-phosphate acyltransferase (Gpat2), glycerol-3-phosphate acyltransferase
3. LysoPA(16:1(9Z)/0:0) + Meadoyl-CoA => Coenzyme A + PA(16:1(9Z)/20:3(5Z,8Z,11Z)); enzyme: 1-Acyl-sn-glycerol-3-phosphate acyltransferase
4. PA(16:1(9Z)/20:3(5Z,8Z,11Z)) + Water => DG(16:1(9Z)/20:3(5Z,8Z,11Z)/0:0) + Phosphate; enzyme: Phosphatidate phosphatase
5. DG(16:1(9Z)/20:3(5Z,8Z,11Z)/0:0) + cis-Vaccenoyl-CoA => TG(16:1(9Z)/20:3(5Z,8Z,11Z)/18:1(11Z)) + Coenzyme A; enzyme: Diacylglycerol O-acyltransferase

References
PMID 15057822, PMID 22673903

Pathway: De Novo Triacylglycerol Biosynthesis TG(16:1(9Z)/20:3(5Z,8Z,11Z)/18:1(11Z)) (SMP0170829)